filtered-Reactions.tbl (DriesClose/Validation-PaRMMoSaHN), a genome-scale metabolic model of an organism or community that the file does not name: subsystems with one or two reactions (part 2 of 4)

- Riboflavin + ATP => H+ + ADP + FMN in the cytosol. ATP:riboflavin 5'-phosphotransferase (EC 2.7.1.26), encoded by KDHFCO_07465.
Subsystem: roseoflavin biosynthesis

- H2O + L-Arginine => Citrulline + NH3 in the cytosol. L-Arginine iminohydrolase (EC 3.5.3.6), encoded by KDHFCO_12005.
- Carbamoylphosphate + Ornithine => Phosphate + H+ + Citrulline in the cytosol. Carbamoyl-phosphate:L-ornithine carbamoyltransferase (EC 2.1.3.3), encoded by KDHFCO_09115 or KDHFCO_12000.
Subsystem: L-ornithine degradation II (Stickland reaction)

- H2O + L-Arginine => Citrulline + NH3 in the cytosol. L-Arginine iminohydrolase (EC 3.5.3.6), encoded by KDHFCO_12005.
- Carbamoylphosphate + Ornithine => Phosphate + H+ + Citrulline in the cytosol. Carbamoyl-phosphate:L-ornithine carbamoyltransferase (EC 2.1.3.3), encoded by KDHFCO_09115 or KDHFCO_12000.
Subsystem: PWY-8187

- H2O + L-Arginine => Citrulline + NH3 in the cytosol. L-Arginine iminohydrolase (EC 3.5.3.6), encoded by KDHFCO_12005.
Subsystem: PWY4

- Pyruvate + L-Serine <=> L-Alanine + Hydroxypyruvate in the cytosol. L-Serine:pyruvate aminotransferase (EC 2.6.1.51), encoded by KDHFCO_02425.
- Glyoxalate + L-Serine <=> Glycine + Hydroxypyruvate in the cytosol. L-Serine:glyoxylate aminotransferase (EC 2.6.1.45), encoded by KDHFCO_02425.
Subsystem: L-serine biosynthesis II

- Acetyl-CoA + L-Serine => CoA + O-Acetyl-L-serine in the cytosol. acetyl-CoA:L-serine O-acetyltransferase (EC 2.3.1.30), encoded by KDHFCO_10565.
- Oxalyl-CoA + L-2,3-Diaminopropionate => H+ + CoA + N3-Oxalyl-L-2,3-diaminopropanoate in the cytosol. Oxalyl-CoA:L-2,3-diaminopropanoate N3-oxalyltransferase (EC 2.3.1.58), encoded by KDHFCO_02640 or KDHFCO_09210.
Subsystem: N-3-oxalyl-L-2,3-diaminopropanoate biosynthesis

- Acetyl-CoA + L-Serine => CoA + O-Acetyl-L-serine in the cytosol. acetyl-CoA:L-serine O-acetyltransferase (EC 2.3.1.30), encoded by KDHFCO_10565.
Subsystem: D-cycloserine biosynthesis

- ATP + Thiamin => H+ + TPP + AMP in the cytosol. ATP:thiamine diphosphotransferase (EC 2.7.6.2), no gene assigned.
- TPP + ATP => ADP + Thiamin triphosphate in the cytosol. ATP:thiamine-diphosphate phosphotransferase (EC 2.7.6.2), no gene assigned.
Subsystem: thiamine salvage III

- 2-Oxoglutarate + L-Tryptophan <=> L-Glutamate + Indolepyruvate in the cytosol. L-Tryptophan:2-oxoglutarate aminotransferase (EC 2.6.1.1, 2.6.1.57, 2.6.1.27), encoded by KDHFCO_00365 or KDHFCO_00920 or KDHFCO_10455.
- 2-Oxoglutarate + 5-Hydroxy-L-tryptophan <=> L-Glutamate + 5-Hydroxyindolepyruvate in the cytosol. 5-Hydroxy-L-tryptophan:2-oxoglutarate aminotransferase (EC 2.6.1.1, 2.6.1.57, 2.6.1.27), encoded by KDHFCO_00365 or KDHFCO_00920 or KDHFCO_10455.
Subsystem: (S)-reticuline biosynthesis I

- 2-Oxoglutarate + L-Tryptophan <=> L-Glutamate + Indolepyruvate in the cytosol. L-Tryptophan:2-oxoglutarate aminotransferase (EC 2.6.1.1, 2.6.1.57, 2.6.1.27), encoded by KDHFCO_00365 or KDHFCO_00920 or KDHFCO_10455.
- 2-Oxoglutarate + 5-Hydroxy-L-tryptophan <=> L-Glutamate + 5-Hydroxyindolepyruvate in the cytosol. 5-Hydroxy-L-tryptophan:2-oxoglutarate aminotransferase (EC 2.6.1.1, 2.6.1.57, 2.6.1.27), encoded by KDHFCO_00365 or KDHFCO_00920 or KDHFCO_10455.
Subsystem: L-tryptophan degradation VIII (to tryptophol)

- 2-Oxoglutarate + L-Tryptophan <=> L-Glutamate + Indolepyruvate in the cytosol. L-Tryptophan:2-oxoglutarate aminotransferase (EC 2.6.1.1, 2.6.1.57, 2.6.1.27), encoded by KDHFCO_00365 or KDHFCO_00920 or KDHFCO_10455.
- 2-Oxoglutarate + 5-Hydroxy-L-tryptophan <=> L-Glutamate + 5-Hydroxyindolepyruvate in the cytosol. 5-Hydroxy-L-tryptophan:2-oxoglutarate aminotransferase (EC 2.6.1.1, 2.6.1.57, 2.6.1.27), encoded by KDHFCO_00365 or KDHFCO_00920 or KDHFCO_10455.
Subsystem: L-tyrosine degradation II

- 2-Oxoglutarate + L-Tryptophan <=> L-Glutamate + Indolepyruvate in the cytosol. L-Tryptophan:2-oxoglutarate aminotransferase (EC 2.6.1.1, 2.6.1.57, 2.6.1.27), encoded by KDHFCO_00365 or KDHFCO_00920 or KDHFCO_10455.
- 2-Oxoglutarate + 5-Hydroxy-L-tryptophan <=> L-Glutamate + 5-Hydroxyindolepyruvate in the cytosol. 5-Hydroxy-L-tryptophan:2-oxoglutarate aminotransferase (EC 2.6.1.1, 2.6.1.57, 2.6.1.27), encoded by KDHFCO_00365 or KDHFCO_00920 or KDHFCO_10455.
Subsystem: 4-hydroxybenzoate biosynthesis I (eukaryotes)

- 2-Oxoglutarate + L-Tryptophan <=> L-Glutamate + Indolepyruvate in the cytosol. L-Tryptophan:2-oxoglutarate aminotransferase (EC 2.6.1.1, 2.6.1.57, 2.6.1.27), encoded by KDHFCO_00365 or KDHFCO_00920 or KDHFCO_10455.
- 2-Oxoglutarate + 5-Hydroxy-L-tryptophan <=> L-Glutamate + 5-Hydroxyindolepyruvate in the cytosol. 5-Hydroxy-L-tryptophan:2-oxoglutarate aminotransferase (EC 2.6.1.1, 2.6.1.57, 2.6.1.27), encoded by KDHFCO_00365 or KDHFCO_00920 or KDHFCO_10455.
Subsystem: 4-hydroxyphenylpyruvate biosynthesis

- 2-Oxoglutarate + L-Tryptophan <=> L-Glutamate + Indolepyruvate in the cytosol. L-Tryptophan:2-oxoglutarate aminotransferase (EC 2.6.1.1, 2.6.1.57, 2.6.1.27), encoded by KDHFCO_00365 or KDHFCO_00920 or KDHFCO_10455.
- 2-Oxoglutarate + 5-Hydroxy-L-tryptophan <=> L-Glutamate + 5-Hydroxyindolepyruvate in the cytosol. 5-Hydroxy-L-tryptophan:2-oxoglutarate aminotransferase (EC 2.6.1.1, 2.6.1.57, 2.6.1.27), encoded by KDHFCO_00365 or KDHFCO_00920 or KDHFCO_10455.
Subsystem: L-tyrosine degradation IV (to 4-methylphenol)

- 2-Oxoglutarate + L-Tryptophan <=> L-Glutamate + Indolepyruvate in the cytosol. L-Tryptophan:2-oxoglutarate aminotransferase (EC 2.6.1.1, 2.6.1.57, 2.6.1.27), encoded by KDHFCO_00365 or KDHFCO_00920 or KDHFCO_10455.
- 2-Oxoglutarate + 5-Hydroxy-L-tryptophan <=> L-Glutamate + 5-Hydroxyindolepyruvate in the cytosol. 5-Hydroxy-L-tryptophan:2-oxoglutarate aminotransferase (EC 2.6.1.1, 2.6.1.57, 2.6.1.27), encoded by KDHFCO_00365 or KDHFCO_00920 or KDHFCO_10455.
Subsystem: atromentin biosynthesis

- 2-Oxoglutarate + L-Tryptophan <=> L-Glutamate + Indolepyruvate in the cytosol. L-Tryptophan:2-oxoglutarate aminotransferase (EC 2.6.1.1, 2.6.1.57, 2.6.1.27), encoded by KDHFCO_00365 or KDHFCO_00920 or KDHFCO_10455.
- 2-Oxoglutarate + 5-Hydroxy-L-tryptophan <=> L-Glutamate + 5-Hydroxyindolepyruvate in the cytosol. 5-Hydroxy-L-tryptophan:2-oxoglutarate aminotransferase (EC 2.6.1.1, 2.6.1.57, 2.6.1.27), encoded by KDHFCO_00365 or KDHFCO_00920 or KDHFCO_10455.
Subsystem: L-tyrosine degradation V (Stickland reaction)

- 2-Oxoglutarate + L-Tryptophan <=> L-Glutamate + Indolepyruvate in the cytosol. L-Tryptophan:2-oxoglutarate aminotransferase (EC 2.6.1.1, 2.6.1.57, 2.6.1.27), encoded by KDHFCO_00365 or KDHFCO_00920 or KDHFCO_10455.
- 2-Oxoglutarate + 5-Hydroxy-L-tryptophan <=> L-Glutamate + 5-Hydroxyindolepyruvate in the cytosol. 5-Hydroxy-L-tryptophan:2-oxoglutarate aminotransferase (EC 2.6.1.1, 2.6.1.57, 2.6.1.27), encoded by KDHFCO_00365 or KDHFCO_00920 or KDHFCO_10455.
Subsystem: indole-3-acetate biosynthesis VI (bacteria)

- 2-Oxoglutarate + L-Tryptophan <=> L-Glutamate + Indolepyruvate in the cytosol. L-Tryptophan:2-oxoglutarate aminotransferase (EC 2.6.1.1, 2.6.1.57, 2.6.1.27), encoded by KDHFCO_00365 or KDHFCO_00920 or KDHFCO_10455.
- 2-Oxoglutarate + 5-Hydroxy-L-tryptophan <=> L-Glutamate + 5-Hydroxyindolepyruvate in the cytosol. 5-Hydroxy-L-tryptophan:2-oxoglutarate aminotransferase (EC 2.6.1.1, 2.6.1.57, 2.6.1.27), encoded by KDHFCO_00365 or KDHFCO_00920 or KDHFCO_10455.
Subsystem: L-tryptophan degradation IV (via indole-3-lactate)

- 2-Oxoglutarate + L-Tryptophan <=> L-Glutamate + Indolepyruvate in the cytosol. L-Tryptophan:2-oxoglutarate aminotransferase (EC 2.6.1.1, 2.6.1.57, 2.6.1.27), encoded by KDHFCO_00365 or KDHFCO_00920 or KDHFCO_10455.
- 2-Oxoglutarate + 5-Hydroxy-L-tryptophan <=> L-Glutamate + 5-Hydroxyindolepyruvate in the cytosol. 5-Hydroxy-L-tryptophan:2-oxoglutarate aminotransferase (EC 2.6.1.1, 2.6.1.57, 2.6.1.27), encoded by KDHFCO_00365 or KDHFCO_00920 or KDHFCO_10455.
Subsystem: L-tyrosine degradation I

- 2-Oxoglutarate + L-Tryptophan <=> L-Glutamate + Indolepyruvate in the cytosol. L-Tryptophan:2-oxoglutarate aminotransferase (EC 2.6.1.1, 2.6.1.57, 2.6.1.27), encoded by KDHFCO_00365 or KDHFCO_00920 or KDHFCO_10455.
- 2-Oxoglutarate + 5-Hydroxy-L-tryptophan <=> L-Glutamate + 5-Hydroxyindolepyruvate in the cytosol. 5-Hydroxy-L-tryptophan:2-oxoglutarate aminotransferase (EC 2.6.1.1, 2.6.1.57, 2.6.1.27), encoded by KDHFCO_00365 or KDHFCO_00920 or KDHFCO_10455.
Subsystem: PWY-8017-2

- NAD + L-Lactate <=> H+ + Pyruvate + NADH in the cytosol. (S)-Lactate:NAD+ oxidoreductase (EC 1.1.1.27), encoded by KDHFCO_02065 or KDHFCO_02475 or KDHFCO_05870 or KDHFCO_07460.
- NAD + 3-Mercaptolactate <=> H+ + NADH + Mercaptopyruvate in the cytosol. 3-Mercaptolactate:NAD+ oxidoreductase (EC 1.1.1.27), encoded by KDHFCO_02065 or KDHFCO_02475 or KDHFCO_05870 or KDHFCO_07460.
Subsystem: L-histidine degradation V

- NAD + L-Lactate <=> H+ + Pyruvate + NADH in the cytosol. (S)-Lactate:NAD+ oxidoreductase (EC 1.1.1.27), encoded by KDHFCO_02065 or KDHFCO_02475 or KDHFCO_05870 or KDHFCO_07460.
- NAD + 3-Mercaptolactate <=> H+ + NADH + Mercaptopyruvate in the cytosol. 3-Mercaptolactate:NAD+ oxidoreductase (EC 1.1.1.27), encoded by KDHFCO_02065 or KDHFCO_02475 or KDHFCO_05870 or KDHFCO_07460.
Subsystem: pyruvate fermentation to lactate

- NAD + D-Lactate <=> H+ + Pyruvate + NADH in the cytosol. (R)-Lactate:NAD+ oxidoreductase (EC 1.1.1.28), no gene assigned.
Subsystem: vancomycin resistance I

- NAD + D-Lactate <=> H+ + Pyruvate + NADH in the cytosol. (R)-Lactate:NAD+ oxidoreductase (EC 1.1.1.28), no gene assigned.
Subsystem: PWY-8274

- ATP + H2CO3 + Acetyl-CoA => Phosphate + H+ + ADP + Malonyl-CoA in the cytosol. Acetyl-CoA:carbon-dioxide ligase (ADP-forming) (EC 6.4.1.2), encoded by KDHFCO_09220 and KDHFCO_09225.
Subsystem: jadomycin biosynthesis

- NAD + D-mannitol-1-phosphate <=> H+ + NADH + D-fructose-6-phosphate in the cytosol. D-Mannitol-1-phosphate:NAD+ 5-oxidoreductase (EC 1.1.1.17), encoded by KDHFCO_00155.
- NAD + D-mannitol-1-phosphate <=> H+ + NADH + 6-O-phosphonato-beta-D-fructofuranose in the cytosol. D-Mannitol-1-phosphate:NAD+ 5-oxidoreductase (EC 1.1.1.17), encoded by KDHFCO_00155.
Subsystem: mannitol degradation I

- H2O + D-Fructose 2,6-bisphosphate => Phosphate + 2 H+ + D-fructose-6-phosphate in the cytosol. beta-D-fructose-2,6-bisphosphate 2-phosphohydrolase (EC 3.1.3.46), encoded by KDHFCO_09945.
- H2O + D-Fructose 2,6-bisphosphate => Phosphate + 2 H+ + 6-O-phosphonato-beta-D-fructofuranose in the cytosol. D-Fructose-2,6-bisphosphate 2-phosphohydrolase (EC 3.1.3.46), encoded by KDHFCO_09945.
Subsystem: fructose 2,6-bisphosphate biosynthesis

- H2O + D-Glucosamine phosphate => NH3 + D-fructose-6-phosphate in the cytosol. D-glucosamine-6-phosphate aminohydrolase (ketol isomerizing) (EC 3.5.99.6, 5.3.1.10), encoded by KDHFCO_04860.
- H2O + D-Glucosamine phosphate => NH3 + 6-O-phosphonato-beta-D-fructofuranose in the cytosol. D-glucosamine-6-phosphate aminohydrolase (ketol isomerizing) (EC 3.5.99.6, 5.3.1.10), encoded by KDHFCO_04860.
Subsystem: chitin degradation I (archaea)

- D-mannose-6-phosphate <=> D-fructose-6-phosphate in the cytosol. D-mannose-6-phosphate aldose-ketose-isomerase (EC 5.3.1.8), encoded by KDHFCO_09275.
- D-mannose-6-phosphate <=> 6-O-phosphonato-beta-D-fructofuranose in the cytosol. D-mannose-6-phosphate aldose-ketose-isomerase (EC 5.3.1.8), encoded by KDHFCO_09275.
Subsystem: D-mannose degradation I

- D-mannose-6-phosphate <=> D-fructose-6-phosphate in the cytosol. D-mannose-6-phosphate aldose-ketose-isomerase (EC 5.3.1.8), encoded by KDHFCO_09275.
- D-mannose-6-phosphate <=> 6-O-phosphonato-beta-D-fructofuranose in the cytosol. D-mannose-6-phosphate aldose-ketose-isomerase (EC 5.3.1.8), encoded by KDHFCO_09275.
Subsystem: mannitol biosynthesis

- D-mannose-6-phosphate <=> D-fructose-6-phosphate in the cytosol. D-mannose-6-phosphate aldose-ketose-isomerase (EC 5.3.1.8), encoded by KDHFCO_09275.
- D-mannose-6-phosphate <=> 6-O-phosphonato-beta-D-fructofuranose in the cytosol. D-mannose-6-phosphate aldose-ketose-isomerase (EC 5.3.1.8), encoded by KDHFCO_09275.
Subsystem: beta-(1,4)-mannan degradation

- D-mannose-6-phosphate <=> D-fructose-6-phosphate in the cytosol. D-mannose-6-phosphate aldose-ketose-isomerase (EC 5.3.1.8), encoded by KDHFCO_09275.
- D-mannose-6-phosphate <=> 6-O-phosphonato-beta-D-fructofuranose in the cytosol. D-mannose-6-phosphate aldose-ketose-isomerase (EC 5.3.1.8), encoded by KDHFCO_09275.
Subsystem: beta-1,4-D-mannosyl-N-acetyl-D-glucosamine degradation

- ATP + H2CO3 + Urea => Phosphate + H+ + ADP + Allophanate in the cytosol. Urea:carbon-dioxide ligase (ADP-forming) (EC 6.3.4.6, 3.5.1.45), encoded by KDHFCO_05715.
- H2O + CO2 + ATP + Urea => Phosphate + 2 H+ + ADP + Allophanate in the cytosol. Urea carboxylase (EC 6.3.4.6, 3.5.1.45), encoded by KDHFCO_05715.
Subsystem: urea degradation I

- H2O + L-Cysteine => H+ + Pyruvate + NH3 + H2S in the cytosol. L-Cysteine hydrogen-sulfide-lyase (deaminating; pyruvate-forming) (EC 4.4.1.1, 4.2.1.15), encoded by KDHFCO_00490 or KDHFCO_09215 or KDHFCO_11355.
Subsystem: L-cysteine degradation II

- CoA + 3-Oxoadipyl-CoA => Acetyl-CoA + Succinyl-CoA in the cytosol. Succinyl-CoA:acetyl-CoA C-acyltransferase (EC 2.3.1.9, 2.3.1.16), encoded by KDHFCO_04870 or KDHFCO_10185.
Subsystem: phenylacetate degradation I (aerobic)

- CoA + 3-Oxoadipyl-CoA => Acetyl-CoA + Succinyl-CoA in the cytosol. Succinyl-CoA:acetyl-CoA C-acyltransferase (EC 2.3.1.9, 2.3.1.16), encoded by KDHFCO_04870 or KDHFCO_10185.
Subsystem: benzoyl-CoA degradation I (aerobic)

- CoA + 3-Oxoadipyl-CoA => Acetyl-CoA + Succinyl-CoA in the cytosol. Succinyl-CoA:acetyl-CoA C-acyltransferase (EC 2.3.1.9, 2.3.1.16), encoded by KDHFCO_04870 or KDHFCO_10185.
Subsystem: 3-oxoadipate degradation

- CoA + 3-Oxoadipyl-CoA => Acetyl-CoA + Succinyl-CoA in the cytosol. Succinyl-CoA:acetyl-CoA C-acyltransferase (EC 2.3.1.9, 2.3.1.16), encoded by KDHFCO_04870 or KDHFCO_10185.
Subsystem: 4-methylcatechol degradation (ortho cleavage)

- CoA + 3-Oxoadipyl-CoA => Acetyl-CoA + Succinyl-CoA in the cytosol. Succinyl-CoA:acetyl-CoA C-acyltransferase (EC 2.3.1.9, 2.3.1.16), encoded by KDHFCO_04870 or KDHFCO_10185.
Subsystem: adipate biosynthesis

- CoA + 3-Oxoadipyl-CoA => Acetyl-CoA + Succinyl-CoA in the cytosol. Succinyl-CoA:acetyl-CoA C-acyltransferase (EC 2.3.1.9, 2.3.1.16), encoded by KDHFCO_04870 or KDHFCO_10185.
Subsystem: adipate degradation

- H+ + NADH + Glycerone-phosphate => NAD + Glycerol-3-phosphate in the cytosol. sn-Glycerol-3-phosphate:NAD+ 2-oxidoreductase (EC 1.1.1.8), encoded by KDHFCO_05840.
Subsystem: phosphatidate biosynthesis (yeast)

- 2-Oxoglutarate + L-Cysteine <=> L-Glutamate + Mercaptopyruvate in the cytosol. L-Cysteine:2-oxoglutarate aminotransferase (EC 2.6.1.1), encoded by KDHFCO_00365 or KDHFCO_00920 or KDHFCO_10455.
Subsystem: L-cysteine degradation III

- O-Acetyl-L-serine + H2S => Acetate + L-Cysteine in the cytosol. O3-acetyl-L-serine:hydrogen-sulfide 2-amino-2-carboxyethyltransferase (EC 2.5.1.47), encoded by KDHFCO_02640 or KDHFCO_09210.
Subsystem: L-cysteine biosynthesis VIII (Thermococcus kodakarensis)

- L-Cysteine + Sulfite => H+ + H2S + L-Cysteate in the cytosol. L-cysteine hydrogen-sulfide-lyase (adding sulfite; L-cysteate-forming) (EC 4.4.1.10), encoded by KDHFCO_04125.
Subsystem: PWY-8359

- Pyruvate + D-methylmalonyl-CoA <=> Oxaloacetate + Propionyl-CoA in the cytosol. (S)-2-Methyl-3-oxopropanoyl-CoA:pyruvate carboxyltransferase (EC 2.1.3.1), encoded by KDHFCO_03370.
- L-Malate <=> H2O + Fumarate in the cytosol. (S)-malate hydro-lyase (fumarate-forming) (EC 4.2.1.2), no gene assigned.
Subsystem: pyruvate fermentation to propanoate I

- H2O + Oxaloacetate + Propionyl-CoA => H+ + CoA + 2-Methylcitrate in the cytosol. propanoyl-CoA:oxaloacetate C-propanoyltransferase (thioester-hydrolysing, 1-carboxyethyl-forming) (EC 2.3.3.5, 4.1.3.31), encoded by KDHFCO_03375.
- Methylisocitrate <=> H2O + cis-2-Methylaconitate in the cytosol. (2S,3R)-3-Hydroxybutane-1,2,3-tricarboxylate hydro-lyase (EC 4.2.1.99), encoded by KDHFCO_03380.
Subsystem: 2-methylcitrate cycle I

- H2O + Oxaloacetate + Propionyl-CoA => H+ + CoA + 2-Methylcitrate in the cytosol. propanoyl-CoA:oxaloacetate C-propanoyltransferase (thioester-hydrolysing, 1-carboxyethyl-forming) (EC 2.3.3.5, 4.1.3.31), encoded by KDHFCO_03375.
- Methylisocitrate <=> H2O + cis-2-Methylaconitate in the cytosol. (2S,3R)-3-Hydroxybutane-1,2,3-tricarboxylate hydro-lyase (EC 4.2.1.99), encoded by KDHFCO_03380.
Subsystem: 2-methylcitrate cycle II

- H2O + Glycine + 5-10-Methylenetetrahydrofolate <=> L-Serine + Tetrahydrofolate in the cytosol. 5,10-Methylenetetrahydrofolate:glycine hydroxymethyltransferase (EC 2.1.2.1), encoded by KDHFCO_02995.
- L-Serine + H4MPT => H2O + Glycine + 5,10-Methylenetetrahydromethanopterin in the cytosol. 5,10-methylenetetrahydromethanopterin:glycine hydroxymethyltransferase (EC 2.1.2.1), encoded by KDHFCO_02995. Closed in the default model.
Subsystem: glycine biosynthesis I

- H2O + Glycine + 5-10-Methylenetetrahydrofolate <=> L-Serine + Tetrahydrofolate in the cytosol. 5,10-Methylenetetrahydrofolate:glycine hydroxymethyltransferase (EC 2.1.2.1), encoded by KDHFCO_02995.
- L-Serine + H4MPT => H2O + Glycine + 5,10-Methylenetetrahydromethanopterin in the cytosol. 5,10-methylenetetrahydromethanopterin:glycine hydroxymethyltransferase (EC 2.1.2.1), encoded by KDHFCO_02995. Closed in the default model.
Subsystem: glycine betaine degradation II (mammalian)

- PRPP + Uracil => PPi + H+ + UMP in the cytosol. UMP:diphosphate phospho-alpha-D-ribosyltransferase (EC 2.4.2.9), encoded by KDHFCO_04660 or KDHFCO_11335.
Subsystem: pyrimidine nucleobases salvage I

- NH3 + Chorismate => H2O + H+ + Pyruvate + Anthranilate in the cytosol. chorismate pyruvate-lyase (amino-accepting; anthranilate-forming) (EC 4.1.3.27), encoded by KDHFCO_05410 and (KDHFCO_05415 or KDHFCO_06030).
- L-Glutamine + Chorismate => H+ + Pyruvate + L-Glutamate + Anthranilate in the cytosol. Chorismate pyruvate-lyase (amino-accepting) (EC 4.1.3.27), encoded by KDHFCO_05410 and (KDHFCO_05415 or KDHFCO_06030).
Subsystem: acridone alkaloid biosynthesis

- NH3 + Chorismate => H2O + H+ + Pyruvate + Anthranilate in the cytosol. chorismate pyruvate-lyase (amino-accepting; anthranilate-forming) (EC 4.1.3.27), encoded by KDHFCO_05410 and (KDHFCO_05415 or KDHFCO_06030).
- L-Glutamine + Chorismate => H+ + Pyruvate + L-Glutamate + Anthranilate in the cytosol. Chorismate pyruvate-lyase (amino-accepting) (EC 4.1.3.27), encoded by KDHFCO_05410 and (KDHFCO_05415 or KDHFCO_06030).
Subsystem: 4-hydroxy-2(1H)-quinolone biosynthesis

- NAD + Glycerol <=> H+ + NADH + Glycerone in the cytosol. glycerol:NAD+ 2-oxidoreductase (EC 1.1.1.6), encoded by KDHFCO_04945.
- Phosphoenolpyruvate + Glycerone => Pyruvate + Glycerone-phosphate in the cytosol. Phosphoenolpyruvate:glycerone phosphotransferase (EC 2.7.1.121), encoded by (KDHFCO_01335 or KDHFCO_01350) and KDHFCO_01355 and KDHFCO_01360.
Subsystem: glycerol degradation V

- ATP + Choline => H+ + ADP + Phosphocholine in the cytosol. ATP:choline phosphotransferase (EC 2.7.1.32), encoded by KDHFCO_09380.
Subsystem: prenylated FMNH2 biosynthesis

- ATP + Choline => H+ + ADP + Phosphocholine in the cytosol. ATP:choline phosphotransferase (EC 2.7.1.32), encoded by KDHFCO_09380.
Subsystem: type IV lipoteichoic acid biosynthesis (S. pneumoniae)

- ATP + Choline => H+ + ADP + Phosphocholine in the cytosol. ATP:choline phosphotransferase (EC 2.7.1.32), encoded by KDHFCO_09380.
Subsystem: cell-surface glycoconjugate-linked phosphocholine biosynthesis

- H2O + Glycerophosphocholine => H+ + Glycerol-3-phosphate + Choline in the cytosol. sn-Glycero-3-phosphocholine glycerophosphohydrolase (EC 3.1.4.2), encoded by KDHFCO_00410 or KDHFCO_09875.
- H2O + Glycerophosphoethanolamine => H+ + Glycerol-3-phosphate + Aminoethanol in the cytosol. sn-Glycero-3-phosphoethanolamine glycerophosphohydrolase (EC 3.1.4.2), encoded by KDHFCO_00410 or KDHFCO_09875.
Subsystem: phospholipid remodeling (phosphatidylethanolamine, yeast)

- H2O + Glycerophosphocholine => H+ + Glycerol-3-phosphate + Choline in the cytosol. sn-Glycero-3-phosphocholine glycerophosphohydrolase (EC 3.1.4.2), encoded by KDHFCO_00410 or KDHFCO_09875.
- H2O + Glycerophosphoethanolamine => H+ + Glycerol-3-phosphate + Aminoethanol in the cytosol. sn-Glycero-3-phosphoethanolamine glycerophosphohydrolase (EC 3.1.4.2), encoded by KDHFCO_00410 or KDHFCO_09875.
Subsystem: phosphatidylcholine resynthesis via glycerophosphocholine

- NAD + Glycerol <=> H+ + NADH + Glycerone in the cytosol. glycerol:NAD+ 2-oxidoreductase (EC 1.1.1.6), encoded by KDHFCO_04945.
Subsystem: glycerol degradation II

- ATP + ribose-5-phosphate => H+ + AMP + PRPP in the cytosol. ATP:D-ribose-5-phosphate diphosphotransferase (EC 2.7.6.1), encoded by KDHFCO_09060 or KDHFCO_10585.
- ATP + alpha-D-Ribose 5-phosphate => H+ + AMP + PRPP in the cytosol. ATP:D-ribose-5-phosphate diphosphotransferase (EC 2.7.6.1), encoded by KDHFCO_09060 or KDHFCO_10585.
Subsystem: PRPP biosynthesis

- ATP + D-Ribose => H+ + ADP + ribose-5-phosphate in the cytosol. ATP:D-ribose 5-phosphotransferase (EC 2.7.1.15), encoded by KDHFCO_04135.
- ATP + Thyminose => H+ + ADP + deoxyribose-5-phosphate in the cytosol. Deoxyribokinase (EC 2.7.1.15), encoded by KDHFCO_04135.
Subsystem: ribose phosphorylation

- 2-Dehydro-3-deoxy-D-galactonate 6-phosphate <=> Pyruvate + Glyceraldehyde3-phosphate in the cytosol. 2-dehydro-3-deoxy-D-galactonate-6-phosphate D-glyceraldehyde-3-phosphate-lyase (pyruvate-forming) (EC 4.1.2.55, 4.1.2.14), no gene assigned.
- D-Galactonate => H2O + 2-Dehydro-3-deoxy-D-galactonate in the cytosol. D-Galactonate hydro-lyase (EC 4.2.1.140, 4.2.1.6), encoded by KDHFCO_06695.
Subsystem: D-galactonate degradation

- 2-Dehydro-3-deoxy-D-galactonate 6-phosphate <=> Pyruvate + Glyceraldehyde3-phosphate in the cytosol. 2-dehydro-3-deoxy-D-galactonate-6-phosphate D-glyceraldehyde-3-phosphate-lyase (pyruvate-forming) (EC 4.1.2.55, 4.1.2.14), no gene assigned.
Subsystem: L-glucose degradation

- deoxyribose-5-phosphate <=> Acetaldehyde + Glyceraldehyde3-phosphate in the cytosol. 2-deoxy-D-ribose-5-phosphate acetaldehyde-lyase (D-glyceraldehyde-3-phosphate-forming) (EC 4.1.2.4), encoded by KDHFCO_05570.
Subsystem: 2-deoxy-D-ribose degradation I

- D-Tagatose 1,6-biphosphate <=> Glycerone-phosphate + Glyceraldehyde3-phosphate in the cytosol. D-tagatose 1,6-bisphosphate D-glyceraldehyde-3-phosphate-lyase (glycerone-phosphate-forming) (EC 4.1.2.40), encoded by KDHFCO_11230.
- H2O + Lactose-6-phosphate => beta-D-Glucose + 6-Phospho-D-galactose in the cytosol. Lactose 6-phosphate 6-phosphogalactohydrolase (EC 3.2.1.85), encoded by KDHFCO_01005 or KDHFCO_02295 or KDHFCO_03965 or KDHFCO_05010 or KDHFCO_05015 or KDHFCO_05270 or KDHFCO_05495 or KDHFCO_07585 or KDHFCO_09030.
Subsystem: lactose and galactose degradation I

- D-Tagatose 1,6-biphosphate <=> Glycerone-phosphate + Glyceraldehyde3-phosphate in the cytosol. D-tagatose 1,6-bisphosphate D-glyceraldehyde-3-phosphate-lyase (glycerone-phosphate-forming) (EC 4.1.2.40), encoded by KDHFCO_11230.
Subsystem: galactitol degradation

- D-Tagatose 1,6-biphosphate <=> Glycerone-phosphate + Glyceraldehyde3-phosphate in the cytosol. D-tagatose 1,6-bisphosphate D-glyceraldehyde-3-phosphate-lyase (glycerone-phosphate-forming) (EC 4.1.2.40), encoded by KDHFCO_11230.
Subsystem: D-tagatose degradation

- H2O + Uridine <=> Uracil + D-Ribose in the cytosol. Uridine ribohydrolase (EC 3.2.2.3), encoded by KDHFCO_08170.
- H2O + Uridine <=> Uracil + beta-D-Ribofuranose in the cytosol. Uridine ribohydrolase (EC 3.2.2.3), encoded by KDHFCO_08170.
Subsystem: pyrimidine ribonucleosides salvage III

- ATP + Citrulline + L-Aspartate => PPi + 2 H+ + AMP + L-Argininosuccinate in the cytosol. L-Citrulline:L-aspartate ligase (AMP-forming) (EC 6.3.4.5), encoded by KDHFCO_00740.
- L-Argininosuccinate <=> L-Arginine + Fumarate in the cytosol. 2-(Nomega-L-arginino)succinate arginine-lyase (fumarate-forming) (EC 4.3.2.1), encoded by KDHFCO_00745.
Subsystem: canavanine biosynthesis

- 2-Oxoglutarate + Putrescine => L-Glutamate + 4-Aminobutanal in the cytosol. putrescine:2-oxoglutarate aminotransferase (EC 2.6.1.82), encoded by KDHFCO_09125.
- 4-Aminobutanal <=> H2O + 1-Pyrroline in the cytosol. rxn05118 (EC 2.6.1.82), encoded by KDHFCO_09125.
Subsystem: putrescine degradation I

- NADP + 5-10-Methylenetetrahydrofolate <=> NADPH + 5-10-Methenyltetrahydrofolate in the cytosol. 5,10-methylenetetrahydrofolate:NADP+ oxidoreductase (EC 1.5.1.5), encoded by KDHFCO_08795.
- H2O + 5-10-Methenyltetrahydrofolate <=> H+ + 10-Formyltetrahydrofolate in the cytosol. 5,10-Methenyltetrahydrofolate 5-hydrolase(decyclizing) (EC 3.5.4.9), encoded by KDHFCO_08795.
Subsystem: formaldehyde oxidation VII (THF pathway)

- H2O + Nicotinamide => NH3 + Niacin in the cytosol. Nicotinamide amidohydrolase (EC 3.5.1.19), encoded by KDHFCO_00935.
Subsystem: aldoxime degradation

- ATP + D-Mannose => H+ + ADP + D-mannose-6-phosphate in the cytosol. ATP:D-mannose 6-phosphotransferase (EC 2.7.1.7), encoded by KDHFCO_11945.
Subsystem: CMP-2-keto-3-deoxy-D-glycero-D-galacto-nononate biosynthesis

- Carbamoylphosphate + Ornithine => Phosphate + H+ + Citrulline in the cytosol. Carbamoyl-phosphate:L-ornithine carbamoyltransferase (EC 2.1.3.3), encoded by KDHFCO_09115 or KDHFCO_12000.
Subsystem: L-citrulline degradation

- H2O + 5-Methylthioadenosine <=> Adenine + 5-Methylthio-D-ribose in the cytosol. Methylthioadenosine methylthioribohydrolase (EC 3.2.2.9, 3.2.2.16), encoded by KDHFCO_10710.
Subsystem: S-methyl-5'-thioadenosine degradation IV

- H2O + 5-Methylthioadenosine <=> Adenine + 5-Methylthio-D-ribose in the cytosol. Methylthioadenosine methylthioribohydrolase (EC 3.2.2.9, 3.2.2.16), encoded by KDHFCO_10710.
Subsystem: S-methyl-5'-thioadenosine degradation I

- NAD + L-Threonine => H+ + NADH + L-2-Amino-acetoacetate in the cytosol. L-Threonine:NAD+ oxidoreductase (EC 1.1.1.103), encoded by KDHFCO_12640.
Subsystem: aminopropanol phosphate biosynthesis II

- NAD + L-Threonine => H+ + NADH + L-2-Amino-acetoacetate in the cytosol. L-Threonine:NAD+ oxidoreductase (EC 1.1.1.103), encoded by KDHFCO_12640.
Subsystem: L-threonine degradation III (to methylglyoxal)

- NAD + L-Threonine => H+ + NADH + L-2-Amino-acetoacetate in the cytosol. L-Threonine:NAD+ oxidoreductase (EC 1.1.1.103), encoded by KDHFCO_12640.
Subsystem: L-threonine degradation II

- UDP-L-arabinose <=> UDP-xylose in the cytosol. UDP-L-arabinose 4-epimerase (EC 5.1.3.5), encoded by KDHFCO_11600.
Subsystem: UDP-beta-L-arabinose biosynthesis I (from UDP-alpha-D-xylose)

- H2O + DPG => Phosphate + 2 H+ + 3-Phosphoglycerate in the cytosol. 2,3-bisphospho-D-glycerate 2-phosphohydrolase (EC 5.4.2.11, 3.1.3.13), encoded by KDHFCO_01880.
- 2-Phospho-D-glycerate <=> 3-Phosphoglycerate in the cytosol. 2-Phospho-D-glycerate 2,3-phosphomutase (EC 5.4.2.11, 3.1.3.13), encoded by KDHFCO_01880.
Subsystem: Rapoport-Luebering glycolytic shunt

- ATP + 2-keto-3-deoxygluconate => H+ + ADP + 2-Keto-3-deoxy-6-phosphogluconate in the cytosol. ATP:2-dehydro-3-deoxy-D-gluconate 6-phosphotransferase (EC 2.7.1.178, 2.7.1.45), encoded by KDHFCO_04515.
- ATP + 2-keto-3-deoxygluconate => H+ + ADP + 2-Dehydro-3-deoxy-D-galactonate 6-phosphate in the cytosol. ATP:2-dehydro-3-deoxy-D-gluconate 6-phosphotransferase (EC 2.7.1.178, 2.7.1.45), encoded by KDHFCO_04515.
Subsystem: alginate degradation

- NAD + 2-keto-3-deoxygluconate <=> H+ + NADH + 2,5-Diketo-3-deoxy-D-gluconate in the cytosol. 2-Dehydro-3-deoxy-D-gluconate:NAD+ 5-oxidoreductase (EC 1.1.1.125), encoded by KDHFCO_09250.
- NAD + 2-Deoxy-D-gluconate <=> H+ + NADH + 3-Dehydro-2-deoxy-D-gluconate in the cytosol. 2-deoxy-D-gluconate 3-dehydrogenase (EC 1.1.1.125), encoded by KDHFCO_09250.
Subsystem: 2-deoxy-D-glucose 6-phosphate degradation

- Maltose <=> TRHL in the cytosol. Maltose alpha-D-glucosylmutase (EC 5.4.99.16), encoded by KDHFCO_03915 or KDHFCO_03925 or KDHFCO_03930.
- beta-Maltose <=> TRHL in the cytosol. Maltose alpha-D-glucosylmutase (EC 5.4.99.16), encoded by KDHFCO_03915 or KDHFCO_03925 or KDHFCO_03930.
Subsystem: trehalose biosynthesis IV

- ATP + L-Glutamate + Methanamine => Phosphate + H+ + ADP + N5-Methyl-L-glutamine in the cytosol. L-Glutamate:methylamine ligase (ADP-forming) (EC 6.3.4.12), encoded by KDHFCO_12920.
Subsystem: methylamine degradation II

- DKHP <=> Glycerone-phosphate + 3-Oxopropanoate in the cytosol. 2-Deoxy-5-keto-D-gluconic acid 6-phosphate Dihydroxyacetone phosphate-lyase (EC 4.1.2.29), encoded by KDHFCO_11230.
Subsystem: myo-inositol degradation I

- ATP + D-Lyxulose => H+ + ADP + D-Xylulose5-phosphate in the cytosol. ATP:D-xylulose 5-phosphotransferase (EC 2.7.1.17), encoded by KDHFCO_12840.
Subsystem: D-arabitol degradation

- NAD + Xylitol <=> H+ + NADH + D-Lyxulose in the cytosol. Xylitol:NAD+ 2-oxidoreductase (D-xylulose-forming) (EC 1.1.1.9), encoded by KDHFCO_08515.
- ATP + D-Lyxulose => H+ + ADP + D-Xylulose5-phosphate in the cytosol. ATP:D-xylulose 5-phosphotransferase (EC 2.7.1.17), encoded by KDHFCO_12840.
Subsystem: xylitol degradation

- H2O + 5-10-Methenyltetrahydrofolate <=> H+ + 10-Formyltetrahydrofolate in the cytosol. 5,10-Methenyltetrahydrofolate 5-hydrolase(decyclizing) (EC 3.5.4.9), encoded by KDHFCO_08795.
Subsystem: L-histidine degradation III

- H2O + 5-10-Methenyltetrahydrofolate <=> H+ + 10-Formyltetrahydrofolate in the cytosol. 5,10-Methenyltetrahydrofolate 5-hydrolase(decyclizing) (EC 3.5.4.9), encoded by KDHFCO_08795.
- 10-Formyltetrahydrofolate + GAR <=> H+ + Tetrahydrofolate + N-Formyl-GAR in the cytosol. 10-Formyltetrahydrofolate:5'-phosphoribosylglycinamide formyltransferase (EC 2.1.2.2), encoded by KDHFCO_05170.
Subsystem: tetrahydrofolate salvage from 5,10-methenyltetrahydrofolate

- Isopentenyldiphosphate + DMAPP <=> PPi + H+ + Geranyldiphosphate in the cytosol. Dimethylallyl-diphosphate:isopentenyl-diphosphate (EC 2.5.1.1), encoded by KDHFCO_08770.
Subsystem: geranyl diphosphate biosynthesis

- Isopentenyldiphosphate + DMAPP <=> PPi + H+ + Geranyldiphosphate in the cytosol. Dimethylallyl-diphosphate:isopentenyl-diphosphate (EC 2.5.1.1), encoded by KDHFCO_08770.
- Isopentenyldiphosphate + Geranyldiphosphate => PPi + H+ + Farnesyldiphosphate in the cytosol. Geranyl-diphosphate:isopentenyl-diphosphate geranyltrans-transferase (EC 2.5.1.10), encoded by KDHFCO_08770.
Subsystem: trans, trans-farnesyl diphosphate biosynthesis

- Isopentenyldiphosphate + DMAPP <=> PPi + H+ + Geranyldiphosphate in the cytosol. Dimethylallyl-diphosphate:isopentenyl-diphosphate (EC 2.5.1.1), encoded by KDHFCO_08770.
Subsystem: (3S)-linalool biosynthesis

- Isopentenyldiphosphate + DMAPP <=> PPi + H+ + Geranyldiphosphate in the cytosol. Dimethylallyl-diphosphate:isopentenyl-diphosphate (EC 2.5.1.1), encoded by KDHFCO_08770.
Subsystem: linalool biosynthesis I

- Isopentenyldiphosphate + DMAPP <=> PPi + H+ + Geranyldiphosphate in the cytosol. Dimethylallyl-diphosphate:isopentenyl-diphosphate (EC 2.5.1.1), encoded by KDHFCO_08770.
Subsystem: ipsdienol biosynthesis

- Isopentenyldiphosphate + DMAPP <=> PPi + H+ + Geranyldiphosphate in the cytosol. Dimethylallyl-diphosphate:isopentenyl-diphosphate (EC 2.5.1.1), encoded by KDHFCO_08770.
Subsystem: viridicatumtoxin biosynthesis

- Isopentenyldiphosphate + DMAPP <=> PPi + H+ + Geranyldiphosphate in the cytosol. Dimethylallyl-diphosphate:isopentenyl-diphosphate (EC 2.5.1.1), encoded by KDHFCO_08770.
Subsystem: (3R)-linalool biosynthesis

- 2-Oxoglutarate + Taurine => L-Glutamate + Sulfoacetaldehyde in the cytosol. Taurine:2-oxoglutarate aminotransferase (EC 2.6.1.55), encoded by KDHFCO_09125.
Subsystem: taurine degradation III

- Pyruvate + PM <=> Pyridoxal + L-Alanine in the cytosol. Pyridoxamine:pyruvate aminotransferase (EC 2.6.1.30), encoded by KDHFCO_02425.
Subsystem: vitamin B6 degradation

- Chorismate => Prephenate in the cytosol. Chorismate pyruvatemutase (EC 5.4.99.5), encoded by KDHFCO_09950.
Subsystem: bacilysin biosynthesis

- L-Glutamine + Chorismate <=> L-Glutamate + ADC in the cytosol. chorismate:L-glutamine aminotransferase (EC 2.6.1.85, 6.3.5.8), encoded by (KDHFCO_05410 or KDHFCO_06035) and (KDHFCO_05415 or KDHFCO_06030).
- ADC => H+ + Pyruvate + ABEE in the cytosol. 4-amino-4-deoxychorismate pyruvate-lyase (EC 4.1.3.38), encoded by KDHFCO_06035.
Subsystem: 4-aminobenzoate biosynthesis

- L-Glutamine + Chorismate <=> L-Glutamate + ADC in the cytosol. chorismate:L-glutamine aminotransferase (EC 2.6.1.85, 6.3.5.8), encoded by (KDHFCO_05410 or KDHFCO_06035) and (KDHFCO_05415 or KDHFCO_06030).
Subsystem: chloramphenicol biosynthesis

- Chorismate <=> Isochorismate in the cytosol. Chorismate hydroxymutase (EC 5.4.4.2), encoded by KDHFCO_09455.
Subsystem: salicylate biosynthesis I

- Chorismate <=> Isochorismate in the cytosol. Chorismate hydroxymutase (EC 5.4.4.2), encoded by KDHFCO_09455.
Subsystem: 2,3-dihydroxybenzoate biosynthesis

- Chorismate <=> Isochorismate in the cytosol. Chorismate hydroxymutase (EC 5.4.4.2), encoded by KDHFCO_09455.
Subsystem: salicylate biosynthesis II

- NAD + Prephenate => CO2 + NADH + p-hydroxyphenylpyruvate in the cytosol. Prephenate:NAD+ oxidoreductase(decarboxylating) (EC 1.3.1.12), encoded by KDHFCO_09965.
Subsystem: 3-dimethylallyl-4-hydroxybenzoate biosynthesis

- ATP + GLCN => H+ + ADP + 6-Phospho-D-gluconate in the cytosol. ATP:D-Gluconate 6-phosphotransferase (EC 2.7.1.12), encoded by KDHFCO_12840.
Subsystem: L-idonate degradation